One subsystem of iCTH665 (maranasgroup/iCTH669), a genome-scale metabolic model of an organism or community that the file does not name: 4 reactions and 6 genes.
The model file names no subsystems; reactions are grouped by the subsystem or pathway that their identifiers have in BiGG, VMH, KEGG or MetaCyc, so a group may be only a fragment of its pathway.

reaction | equation | compartment | EC | gene rule | PMID
UDP-N-acetylglucosamine-N-acetylmuramyl-(pentapeptide)pyrophosphoryl-undecaprenol N-acetylglucosamine transferase | MurAcoyl L Ala D gamma Glu L Lys D Ala D Ala diphospho undecaprenol c + UDP N acetylglucosamine c -> Undecaprenyl diphospho N acetylmuramoyl N acetylglucosamine L alanyl gamma D glutamyl L lysyl D alanyl D alanine c + UDP_c + H plus c | cytosol | 2.4.1.227 | GenBank_UDP__N__acetylglucosamine____N__acetylmuramyl__pentapeptide_pyrophosphoryl__undecaprenol_N__acetylglucosamine_transferase_Clo1313_1244 | -
Glutamine synthetase (uaaGgla) | ATP_c + NH3_c + Undecaprenyl diphospho N acetylmuramoyl N acetylglucosamine L alanyl gamma D glutamyl L lysyl D alanyl D alanine c -> ADP_c + H plus c + Phosphate_c + Undecaprenyl diphospho N acetylmuramoyl N acetylglucosamine L alanyl D isoglutaminyl L lysyl D alanyl D alanine c | cytosol | 6.3.5.-, 6.3.1.2 | GenBank_glutamine_synthetase_catalytic_region_Clo1313_1357 or GenBank_glutamine_synthetase,_type_I_Clo1313_2031 or GenBank_glutamine_synthetase_catalytic_region_Clo1313_2038 or GenBank_glutamine_synthetase_catalytic_region_Clo1313_2303 | -
UDP-N-acetylmuramoyl-L-alanyl-D-glutamyl-L-lysine synthetase (gamma-glutamate) | ATP_c + L Lysine c + UDP N acetylmuramoyl L alanyl D glutamate c -> ADP_c + H plus c + Phosphate_c + UDP N acetylmuramoyl L alanyl gamma D glutamyl L lysine c | cytosol | 6.3.2.7 | - | -
UDP-N-acetylmuramoyl-L-alanyl-D-glutamyl-L-lysyl-D-alanyl-D-alanine synthetase (gamma-glutamate) | ATP_c + Ala Ala c + UDP N acetylmuramoyl L alanyl gamma D glutamyl L lysine c -> ADP_c + H plus c + Phosphate_c + UDPMurAcoyl L Ala D gamma Glu L Lys D Ala D Ala c | cytosol | 6.3.2.10 | GenBank_UDP__N__acetylmuramoylalanyl__D__glutamyl__2,6__diaminopimelate/D__alanyl__D__alanyl_ligase_Clo1313_1241 | -

Subsystem: Peptidoglycan Metabolism